One subsystem of KEGGMatrix (TheMEMOLab/SalmonMicrobialGenomeAtlas_SMGA), a genome-scale metabolic model of an organism or community that the file does not name: 56 reactions.
The model file names no subsystems; reactions are grouped by the subsystem or pathway that their identifiers have in BiGG, VMH, KEGG or MetaCyc, so a group may be only a fragment of its pathway.

1. hydrogen-peroxide:hydrogen-peroxide oxidoreductase
   2 h2o2 ⇌ 2 H2O + O2  (cytosol)

2. L-Glutamate:ferredoxin oxidoreductase (transaminating)
   2 Oxidizedferredoxin + 2 glu-L ⇌ 2 Reducedferredoxin + 2 H+ + L-Glutamine + akg  (cytosol)

3. 2-Hydroxy-3-oxoadipate glyoxylate-lyase (carboxylating)
   CO2 + 2-Hydroxy-3-oxoadipate ⇌ glx + akg  (cytosol)

4. Glyoxylate carboxy-lyase (dimerizing)
   2 glx ⇌ CO2 + 2-Hydroxy-3-oxopropanoate  (cytosol)

5. Hydroxypyruvate ketol-isomerase
   hpyr ⇌ 2-Hydroxy-3-oxopropanoate  (cytosol)

6. (R)-Glycerate:NAD+ oxidoreductase
   Nicotinamide adenine dinucleotide + (R)-Glycerate ⇌ H+ + 2-Hydroxy-3-oxopropanoate + Nicotinamide adenine dinucleotide - reduced  (cytosol)

7. (R)-Glycerate:NADP+ oxidoreductase
   Nicotinamide adenine dinucleotide phosphate + (R)-Glycerate ⇌ H+ + 2-Hydroxy-3-oxopropanoate + Nicotinamide adenine dinucleotide phosphate - reduced  (cytosol)

8. Dihydroxyfumarate carboxy-lyase
   Dihydroxyfumarate ⇌ CO2 + 2-Hydroxy-3-oxopropanoate  (cytosol)

9. Glycolate:NADP+ oxidoreductase
   Nicotinamide adenine dinucleotide phosphate + Glycolate C2H3O3 ⇌ H+ + glx + Nicotinamide adenine dinucleotide phosphate - reduced  (cytosol)

10. Glyoxylate:oxygen oxidoreductase
   H2O + O2 + glx ⇌ h2o2 + oxa  (cytosol)

11. oxalate:oxygen oxidoreductase
   O2 + oxa ⇌ 2 CO2 + h2o2  (cytosol)

12. Oxalate carboxy-lyase
   oxa ⇌ CO2 + for  (cytosol)

13. ATP:formate phosphotransferase
   ATP C10H12N5O13P3 + for ⇌ ADP C10H12N5O10P2 + Formyl phosphate  (cytosol)

14. Formate:NAD+ oxidoreductase
   Nicotinamide adenine dinucleotide + for ⇌ CO2 + H+ + Nicotinamide adenine dinucleotide - reduced  (cytosol)

15. Formyl-CoA hydrolase
   H2O + Formyl-CoA(4-) ⇌ Coenzyme A + for  (cytosol)

16. 10-Formyltetrahydrofolate amidohydrolase
   H2O + 10-Formyltetrahydrofolate ⇌ for + thf  (cytosol)

17. N,N-Dimethylformamide amidohydrolase
   H2O + DMF ⇌ for + (CH3)2NH  (cytosol)

18. Formate:ferricytochrome-b1 oxidoreductase
   for + 2 Ferricytochrome b1 ⇌ CO2 + 2 H+ + 2 Ferrocytochrome b1  (cytosol)

19. N-Formyl-L-methionylaminoacyl-tRNA amidohydrolase
   H2O + N-Formyl-L-methionylaminoacyl-tRNA ⇌ for + L-Methionylaminoacyl-tRNA  (cytosol)

20. glycine synthase
   Nicotinamide adenine dinucleotide + gly + thf ⇌ CO2 + NH3 + H+ + Nicotinamide adenine dinucleotide - reduced + 5,10-Methylenetetrahydrofolate  (cytosol)

21. Oxalate:CoA ligase (AMP-forming)
   ATP C10H12N5O13P3 + Coenzyme A + oxa ⇌ Diphosphate + AMP C10H12N5O7P + Oxalyl-CoA  (cytosol)

22. Glyoxylate:NADP+ oxidoreductase (CoA-oxalylating)
   glx + Coenzyme A + Nicotinamide adenine dinucleotide phosphate ⇌ H+ + Nicotinamide adenine dinucleotide phosphate - reduced + Oxalyl-CoA  (cytosol)

23. Succinyl-CoA:oxalate CoA-transferase
   Succinyl-CoA + oxa ⇌ succ + Oxalyl-CoA  (cytosol)

24. Oxalyl-CoA carboxy-lyase
   Oxalyl-CoA ⇌ CO2 + Formyl-CoA(4-)  (cytosol)

25. Isocitrate glyoxylate-lyase
   icit ⇌ glx + succ  (cytosol)

26. 4-Hydroxy-2-oxoglutarate glyoxylate-lyase
   4-Hydroxy-2-oxoglutarate ⇌ pyr + glx  (cytosol)

27. (3S)-3-Carboxy-3-hydroxypropanoyl-CoA glyoxylate-lyase
   Malyl-CoA ⇌ glx + Acetyl-CoA  (cytosol)

28. (S)-2-Hydroxy-acid:oxygen 2-oxidoreductase
   O2 + Glycolate C2H3O3 ⇌ h2o2 + glx  (cytosol)

29. Glycolate:(acceptor) 2-oxidoreductase
   A + Glycolate C2H3O3 ⇌ glx + AH2  (cytosol)

30. methylsuccinyl-CoA:acceptor 2,3-oxidoreductase
   A + (2S)-Methylsuccinyl-CoA ⇌ AH2 + Mesaconyl-CoA  (cytosol)

31. rxn03440
   L-erythro-3-Methylmalyl-CoA ⇌ H2O + Mesaconyl-CoA  (cytosol)

32. 3-Oxalomalate glyoxylate-lyase
   3-Oxalomalate ⇌ glx + oaa  (cytosol)

33. Glycolate:NAD+ oxidoreductase
   Nicotinamide adenine dinucleotide + Glycolate C2H3O3 ⇌ H+ + glx + Nicotinamide adenine dinucleotide - reduced  (cytosol)

34. rxn00682
   glx + Propanoyl-CoA ⇌ L-erythro-3-Methylmalyl-CoA  (cytosol)

35. 3-Ethylmalate glyoxylate-lyase (CoA-butanoylating)
   Coenzyme A + 3-Ethylmalate ⇌ H2O + glx + Butanoyl-CoA  (cytosol)

36. 3-Propylmalate glyoxylate-lyase (CoA-pentanoylating)
   Coenzyme A + 3-Propylmalate ⇌ H2O + glx + Pentanoyl-CoA  (cytosol)

37. (R,R)-Tartrate hydro-lyase
   tartr-L ⇌ H2O + oaa  (cytosol)

38. (S)-Malate:CoA ligase (ADP-forming)
   ATP C10H12N5O13P3 + Coenzyme A + mal-L ⇌ Phosphate + ADP C10H12N5O10P2 + Malyl-CoA  (cytosol)

39. rxn01012
   CO2 + hpyr ⇌ Dihydroxyfumarate  (cytosol)

40. meso-tartrate:NAD+ oxidoreductase
   Nicotinamide adenine dinucleotide + meso-Tartrate ⇌ H+ + Nicotinamide adenine dinucleotide - reduced + Dihydroxyfumarate  (cytosol)

41. rxn02243
   Dihydroxyfumarate ⇌ Oxaloglycolate  (cytosol)

42. D-Glycerate:NAD+ oxidoreductase (carboxylating)
   CO2 + Nicotinamide adenine dinucleotide + (R)-Glycerate ⇌ H+ + Nicotinamide adenine dinucleotide - reduced + Oxaloglycolate  (cytosol)

43. D-Glycerate:NADP+ oxidoreductase (carboxylating)
   CO2 + Nicotinamide adenine dinucleotide phosphate + (R)-Glycerate ⇌ H+ + Nicotinamide adenine dinucleotide phosphate - reduced + Oxaloglycolate  (cytosol)

44. meso-Tartaric acid:NAD+ oxidoreductase
   Nicotinamide adenine dinucleotide + meso-Tartrate ⇌ H+ + Nicotinamide adenine dinucleotide - reduced + Oxaloglycolate  (cytosol)

45. tartrate dehydrogenase
   Nicotinamide adenine dinucleotide + tartr-L ⇌ H+ + Nicotinamide adenine dinucleotide - reduced + Oxaloglycolate  (cytosol)

46. Hydroxypyruvate carboxy-lyase
   hpyr ⇌ CO2 + Glycolaldehyde  (cytosol)

47. glycolaldehyde:NAD+ oxidoreductase
   H2O + Nicotinamide adenine dinucleotide + Glycolaldehyde ⇌ H+ + Nicotinamide adenine dinucleotide - reduced + Glycolate C2H3O3  (cytosol)

48. 2-Phosphoglycolate phosphohydrolase
   H2O + 2-Phosphoglycolate ⇌ Phosphate + Glycolate C2H3O3  (cytosol)

49. Glycol:NAD+ oxidoreductase
   Nicotinamide adenine dinucleotide + 1,2-Ethanediol ⇌ H+ + Nicotinamide adenine dinucleotide - reduced + Glycolaldehyde  (cytosol)

50. (R)-3-Hydroxybutanoyl-CoA:NADP+ oxidoreductase
   Nicotinamide adenine dinucleotide phosphate + (R)-3-Hydroxybutanoyl-CoA ⇌ H+ + Nicotinamide adenine dinucleotide phosphate - reduced + Acetoacetyl-CoA  (cytosol)

51. (R,R)-Tartrate epimerase
   tartr-L ⇌ meso-Tartrate  (cytosol)

52. trans-2,3-Epoxysuccinate hydrolase
   H2O + trans-2,3-Epoxysuccinate ⇌ meso-Tartrate  (cytosol)

53. (3R)-3-Hydroxybutanoyl-CoA hydro-lyase
   (R)-3-Hydroxybutanoyl-CoA ⇌ H2O + Crotonoyl-CoA  (cytosol)

54. (2S)-ethylmalonyl-CoA:NADP+ oxidoreductase (decarboxylating)
   Nicotinamide adenine dinucleotide phosphate + Ethylmalonyl-CoA ⇌ CO2 + H+ + Nicotinamide adenine dinucleotide phosphate - reduced + Crotonoyl-CoA  (cytosol)

55. D-Ribulose 1,5-bisphosphate carboxy-lyase (dimerizing)
   O2 + D-Ribulose 1,5-bisphosphate ⇌ 3pg + 2-Phosphoglycolate  (cytosol)

56. (2R)-ethylmalonyl-CoA CoA-carbonylmutase
   Ethylmalonyl-CoA ⇌ (2S)-Methylsuccinyl-CoA  (cytosol)

Subsystem: Glyoxylate and dicarboxylate metabolism